# Folate biosynthesis - Burkholderia sp. MS455
KEGG pathway buv00790
Organism: Burkholderia sp. MS455 (Prokaryotes > Bacteria > Betaproteobacteria > Burkholderia)
Projected from a reference pathway through KEGG orthologs, so not all of it need apply to this organism.
Only part of this genome's gene assignments is listed here.
Class: Metabolism > Metabolism of cofactors and vitamins

PreQ1 biosynthesis, GTP => 7-Aminomethyl-7-deazaguanine (module M00988, complete in this genome)
1. GTP => Formamidopyrimidine nucleoside triphosphate. GTP + H2O <=> Formamidopyrimidine nucleoside triphosphate (R00428, EC 3.5.4.16). Catalysed by GTP cyclohydrolase IA: folE (FPJ27_04920).
2. Formamidopyrimidine nucleoside triphosphate => 2,5-Diaminopyrimidine nucleoside triphosphate. Formamidopyrimidine nucleoside triphosphate + H2O <=> 2,5-Diaminopyrimidine nucleoside triphosphate + Formate (R05046, EC 3.5.4.16). Catalysed by GTP cyclohydrolase IA: folE.
3. 2,5-Diaminopyrimidine nucleoside triphosphate <=> 2,5-Diamino-6-(5'-triphosphoryl-3',4'-trihydroxy-2'-oxopentyl)-amino-4-oxopyrimidine (R05048, EC 3.5.4.16). Catalysed by GTP cyclohydrolase IA: folE.
4. 2,5-Diamino-6-(5'-triphosphoryl-3',4'-trihydroxy-2'-oxopentyl)-amino-4-oxopyrimidine => 7,8-Dihydroneopterin 3'-triphosphate. 7,8-Dihydroneopterin 3'-triphosphate + H2O <=> 2,5-Diamino-6-(5'-triphosphoryl-3',4'-trihydroxy-2'-oxopentyl)-amino-4-oxopyrimidine (R04639, EC 3.5.4.16). Catalysed by GTP cyclohydrolase IA: folE.
5. 7,8-Dihydroneopterin 3'-triphosphate => 6-Carboxy-5,6,7,8-tetrahydropterin. 7,8-Dihydroneopterin 3'-triphosphate + H2O <=> 6-Carboxy-5,6,7,8-tetrahydropterin + Acetaldehyde + Triphosphate (R09959, EC 4.1.2.50). Catalysed by 6-pyruvoyltetrahydropterin/6-carboxytetrahydropterin synthase: queD (FPJ27_36340).
6. 6-Carboxy-5,6,7,8-tetrahydropterin => 7-Carboxy-7-carbaguanine. 6-Carboxy-5,6,7,8-tetrahydropterin <=> 7-Carboxy-7-carbaguanine + Ammonia (R10002, EC 4.3.99.3). Catalysed by 7-carboxy-7-deazaguanine synthase: queE (FPJ27_36345).
7. 7-Carboxy-7-carbaguanine => 7-Cyano-7-carbaguanine. 2 ATP + Ammonia + 7-Carboxy-7-carbaguanine <=> 2 AMP + 2 Diphosphate + 7-Cyano-7-carbaguanine (R09978, EC 6.3.4.20). Catalysed by 7-cyano-7-deazaguanine synthase: queC (FPJ27_36350).
8. 7-Cyano-7-carbaguanine => 7-Aminomethyl-7-carbaguanine. 7-Aminomethyl-7-carbaguanine + 2 NADP+ <=> 7-Cyano-7-carbaguanine + 2 NADPH + 2 H+ (R07605, EC 1.7.1.13). Catalysed by 7-cyano-7-deazaguanine reductase: queF (FPJ27_34240).

Further reactions
* 6-(Hydroxymethyl)-7,8-dihydropterin => 6-Hydroxymethyl-7,8-dihydropterin diphosphate. ATP + 6-(Hydroxymethyl)-7,8-dihydropterin <=> AMP + 6-Hydroxymethyl-7,8-dihydropterin diphosphate (R03503, EC 2.7.6.3). Catalysed by 2-amino-4-hydroxy-6-hydroxymethyldihydropteridine diphosphokinase: folK (FPJ27_23325).
* 6-(Hydroxymethyl)-7,8-dihydropterin => Dihydropteroate. 6-(Hydroxymethyl)-7,8-dihydropterin + 4-Aminobenzoate <=> Dihydropteroate + H2O (R03066, EC 2.5.1.15). Catalysed by dihydropteroate synthase: folP (FPJ27_26035).
* 6-Hydroxymethyl-7,8-dihydropterin diphosphate => Dihydropteroate. 6-Hydroxymethyl-7,8-dihydropterin diphosphate + 4-Aminobenzoate <=> Diphosphate + Dihydropteroate (R03067, EC 2.5.1.15). Catalysed by dihydropteroate synthase: folP.
* GTP => 2,5-Diamino-6-(5-phospho-D-ribosylamino)pyrimidin-4(3H)-one. GTP + 4 H2O <=> Formate + 2,5-Diamino-6-(5-phospho-D-ribosylamino)pyrimidin-4(3H)-one + 2 Orthophosphate (R00425, EC 3.5.4.25). Catalysed by GTP cyclohydrolase II: ribA (FPJ27_13630).
* 7,8-Dihydroneopterin 3'-triphosphate => 6-Pyruvoyltetrahydropterin. 7,8-Dihydroneopterin 3'-triphosphate <=> 6-Pyruvoyltetrahydropterin + Triphosphate (R04286, EC 4.2.3.12). Catalysed by 6-pyruvoyltetrahydropterin/6-carboxytetrahydropterin synthase: queD.
* GTP => (8S)-3',8-Cyclo-7,8-dihydroguanosine 5'-triphosphate. GTP + S-Adenosyl-L-methionine + Reduced acceptor <=> (8S)-3',8-Cyclo-7,8-dihydroguanosine 5'-triphosphate + 5'-Deoxyadenosine + L-Methionine + Acceptor (R09394, EC 4.1.99.22). Catalysed by GTP 3',8-cyclase: moaA (FPJ27_03140), moaA (FPJ27_25080).
* (8S)-3',8-Cyclo-7,8-dihydroguanosine 5'-triphosphate => Precursor Z. (8S)-3',8-Cyclo-7,8-dihydroguanosine 5'-triphosphate + H2O <=> Precursor Z + Diphosphate (R11372, EC 4.6.1.17). Catalysed by cyclic pyranopterin monophosphate synthase: moaC (FPJ27_33720).

Modules complete in this genome
* PreQ1 biosynthesis, GTP => 7-Aminomethyl-7-deazaguanine (M00988)
